939 (emmaatlls/git_repository_emma): Glyoxylate and dicarboxylate metabolism
Organism: an organism or community that the file does not name
7 reactions and 8 genes.
The model file names no subsystems; reactions are grouped by the subsystem or pathway that their identifiers have in BiGG, VMH, KEGG or MetaCyc, so a group may be only a fragment of its pathway.

- 4 Hydroxy 2 oxoglutarate ⇌ Glyoxylate + Pyruvate in the cytosol. 2-dehydro-3-deoxy-phosphogluconate aldolase (EC 4.1.3.16, 4.1.3.42), encoded by GFFONJ_01575.
- Glyoxylate + H2O + Nicotinamide adenine dinucleotide → 2 H+ + Nicotinamide adenine dinucleotide - reduced + Oxalate in the cytosol. Glyoxylate oxidase, encoded by GFFONJ_00524.
- Glyoxylate + L-Serine ⇌ Glycine + Hydroxypyruvate in the cytosol. Serine-glyoxilate aminotransferase (EC 2.6.1.45), encoded by GFFONJ_00580.
- Glycine + H2O + O2 → Glyoxylate + Hydrogen peroxide + Ammonium in the cytosol. Glycine oxidase (EC 1.4.3.19, 1.4.3.3), encoded by GFFONJ_00582 or GFFONJ_00589.
- Glycolate + O2 → Glyoxylate + Hydrogen peroxide in the cytosol. Glycolate oxidase (EC 1.1.3.15), encoded by GFFONJ_03678.
- (R)-3-Hydroxybutyryl-CoA ⇌ Crotonoyl-CoA + H2O in the cytosol. (3R)-3-Hydroxybutanoyl-CoA hydro-lyase (EC 4.2.1.55), encoded by GFFONJ_03059.
- 2-Hydroxy-3-oxopropanoate + H+ + Nicotinamide adenine dinucleotide phosphate - reduced → (R)-Glycerate + Nicotinamide adenine dinucleotide phosphate in the cytosol. Tartronate semialdehyde reductase (NADP), encoded by GFFONJ_03748.

Genes: GFFONJ_01575, GFFONJ_00524, GFFONJ_03678, GFFONJ_00582, GFFONJ_00589, GFFONJ_03059, GFFONJ_00580, GFFONJ_03748